Model Exported from COBRA Toolbox (emilpaulitz/PCM): Inositol phosphate metabolism
Organism: Arabidopsis thaliana
9 reactions and 3 genes.

1. 1D-myo-inositol 1-phosphate phosphohydrolase, EC 3.1.3.25
   H2O, water + Inositol 1-phosphate + 0.0419206 prot_Q94F00 -> Orthophosphate + 2 H+, proton + myo-Inositol  (chloroplast)
   Genes: IMPL1
   Note: Imported from aragem model, gpr from Uniprot

2. ATP:1D-myo-inositol 3-phosphotransferase;, EC 2.7.1.64
   Adenosine 5-triphosphate + H+, proton + myo-Inositol + 0.306794 prot_standard -> Adenosine 5-diphosphate + 1D-myo-Inositol 3-phosphate  (chloroplast)
   Note: Evidence and GPR from Uniprot or BRENDA

3. 1D-myo-inositol 3-phosphate phosphohydrolase, EC 3.1.3.25
   H2O, water + 1D-myo-Inositol 3-phosphate + 0.0419206 prot_Q94F00 -> Orthophosphate + 2 H+, proton + myo-Inositol  (chloroplast)
   Genes: IMPL1
   Note: Imported from aragem model, gpr from Uniprot

4. 1D-myo-inositol 3-phosphate phosphohydrolase, EC 3.1.3.25
   H2O, water + 1D-myo-Inositol 3-phosphate + 0.03963 prot_Q6NPM8 -> Orthophosphate + 2 H+, proton + myo-Inositol  (chloroplast)
   Genes: IMPL2
   Note: Imported from aragem model, gpr from Uniprot

5. 1D-myo-inositol 1-phosphate phosphohydrolase, EC 3.1.3.25
   H2O, water + Inositol 1-phosphate + 0.03963 prot_Q6NPM8 -> Orthophosphate + 2 H+, proton + myo-Inositol  (chloroplast)
   Genes: IMPL2
   Note: Imported from aragem model, gpr from Uniprot

6. 1D-myo-inositol 4-phosphate phosphohydrolase, EC 3.1.3.25
   H2O, water + myo-Inositol 4-phosphate + 0.0419206 prot_Q94F00 -> Orthophosphate + 2 H+, proton + myo-Inositol  (chloroplast)
   Genes: IMPL1
   Note: Imported from aragem model, gpr from Uniprot

7. 1D-myo-inositol 4-phosphate phosphohydrolase, EC 3.1.3.25
   H2O, water + myo-Inositol 4-phosphate + 0.03963 prot_Q6NPM8 -> Orthophosphate + 2 H+, proton + myo-Inositol  (chloroplast)
   Genes: IMPL2
   Note: Imported from aragem model, gpr from Uniprot

8. D-glyceraldehyde-3-phosphate aldose-ketose-isomerase, EC 5.3.1.1
   Glyceraldehyde 3-phosphate + 0.00274697 prot_Q9SKP6 -> glycerone phosphate  (chloroplast)
   Genes: TIM

9. D-glyceraldehyde-3-phosphate aldose-ketose-isomerase (reversible), EC 5.3.1.1
   glycerone phosphate + 0.00857665 prot_Q9SKP6 -> Glyceraldehyde 3-phosphate  (chloroplast)
   Genes: TIM

Genes: TIM, IMPL1, IMPL2